Phenylalanine, tyrosine and tryptophan biosynthesis in Zobellia galactanivorans (strain DSM 12802 / CIP 106680 / NCIMB 13871 / Dsij)
Subsystem of Path2Models BMID000000140290, a genome-scale metabolic model of Zobellia galactanivorans (strain DSM 12802 / CIP 106680 / NCIMB 13871 / Dsij). It holds 29 reactions and 23 genes.
The model assigns no subsystems; reactions are grouped by the KEGG pathway of their KEGG reaction, so a group may be only a fragment of its pathway. Arrows are two-way because the pipeline did not curate directions.

1. L-serine hydro-lyase [adding 1-C-(indol-3-yl)glycerol 3-phosphate; L-tryptophan and glyceraldehyde-3-phosphate-forming] (MNXR5139_i), EC 4.2.1.20
   H2O + D-glyceraldehyde 3-phosphate + L-tryptophan zwitterion <=> L-serine + (1S,2R)-1-C-(indol-3-yl)glycerol 3-phosphate(2-)  (intracellular)
   Genes: zobellia_3955 or zobellia_672 or zobellia_673
   KEGG R02722

2. (1S,2R)-1-C-(indol-3-yl)glycerol 3-phosphate D-glyceraldehyde-3-phosphate-lyase (MNXR5141_i), EC 4.1.2.8, 4.2.1.20
   indole + D-glyceraldehyde 3-phosphate <=> (1S,2R)-1-C-(indol-3-yl)glycerol 3-phosphate(2-)  (intracellular)
   Genes: zobellia_673
   KEGG R02340

3. 1-(2-Carboxyphenylamino)-1-deoxy-D-ribulose-5-phosphate carboxy-lyase(cyclizing) (MNXR3091_i), EC 4.1.1.48
   H(+) + 1-(2-carboxylatophenylamino)-1-deoxy-D-ribulose 5-phosphate(3-) <=> CO(2) + H2O + (1S,2R)-1-C-(indol-3-yl)glycerol 3-phosphate(2-)  (intracellular)
   Genes: zobellia_670
   KEGG R03508

4. prephenate hydro-lyase (decarboxylating; phenylpyruvate-forming) (MNXR4404_i), EC 1.3.1.12, 4.2.1.51, 4.2.1.91
   H(+) + prephenate <=> CO(2) + H2O + keto-phenylpyruvate  (intracellular)
   Genes: zobellia_829
   KEGG R01373

5. L-arogenate hydro-lyase (decarboxylating; L-phenylalanine-forming) (MNXR8552_i), EC 4.2.1.51, 4.2.1.91
   H(+) + L-arogenate(1-) <=> CO(2) + H2O + L-phenylalanine  (intracellular)
   Genes: zobellia_829
   KEGG R00691

6. Prephenate:NAD+ oxidoreductase(decarboxylating) (MNXR4402_i), EC 1.3.1.12, 1.3.1.43, 1.3.1.52
   prephenate + NAD(+) <=> NADH(2-) + CO(2) + 3-(4-hydroxyphenyl)pyruvate  (intracellular)
   Genes: zobellia_827
   KEGG R01728

7. L-tyrosine:2-oxoglutarate aminotransferase (MNXR32524_i), EC 2.6.1.1, 2.6.1.5, 2.6.1.57, 2.6.1.9
   2-oxoglutarate + L-tyrosine zwitterion <=> 3-(4-hydroxyphenyl)pyruvate + L-glutamate  (intracellular)
   Genes: zobellia_705 or zobellia_756 or zobellia_2870 or zobellia_4514
   KEGG R00734

8. Prephenate:NADP+ oxidoreductase(decarboxylating) (MNXR4403_i), EC 1.3.1.13, 1.3.1.43
   CO(2) + 3-(4-hydroxyphenyl)pyruvate + NADPH <=> NADP(+) + prephenate  (intracellular)
   Genes: zobellia_827
   KEGG R01730

9. Shikimate:NADP+ 3-oxidoreductase (MNXR55917_i), EC 1.1.1.25, 1.1.1.282
   H(+) + NADPH + 3-Dehydroshikimate <=> NADP(+) + shikimate  (intracellular)
   Genes: zobellia_3668
   KEGG R02413

10. ATP:shikimate 3-phosphotransferase (MNXR4842_i), EC 2.7.1.71
   H(+) + 3-phosphoshikimate + ADP <=> ATP + shikimate  (intracellular)
   Genes: zobellia_3013
   KEGG R02412

11. Shikimate:pyrroloquinoline-quinone 3-oxidoreductase (MNXR59365_i), EC 1.1.5.8, 1.1.99.25
   3-Dehydroshikimate + pyrroloquinoline quinol(3-) <=> pyrroloquinoline quinone + shikimate  (intracellular)
   Genes: zobellia_3668
   KEGG R02415

12. shikimate:NAD+ 3-oxidoreductase (MNXR56274_i), EC 1.1.1.-, 1.1.1.25, 1.1.1.282
   H(+) + NADH(2-) + 3-Dehydroshikimate <=> shikimate + NAD(+)  (intracellular)
   Genes: zobellia_3668
   KEGG R06847

13. L-phenylalanine:NAD+ oxidoreductase (deaminating) (MNXR7121_i), EC 1.4.1.20, 1.4.1.9
   H2O + NAD(+) + L-phenylalanine <=> H(+) + NADH(2-) + NH4(+) + keto-phenylpyruvate  (intracellular)
   Genes: zobellia_2870 or zobellia_4514 or zobellia_705 or zobellia_756
   KEGG R00688

14. chorismate pyruvate-lyase (amino-accepting; anthranilate-forming) (MNXR729_i), EC 4.1.3.27
   H(+) + anthranilate + H2O + pyruvate <=> NH4(+) + chorismate(2-)  (intracellular)
   Genes: zobellia_667 or zobellia_668
   KEGG R00985

15. 5-O-(1-Carboxyvinyl)-3-phosphoshikimate phosphate-lyase (chorismate-forming) (MNXR1160_i), EC 4.2.3.5
   chorismate(2-) + phosphate <=> 5-O-(1-carboxylatovinyl)-3-phosphonatoshikimate  (intracellular)
   Genes: zobellia_4404
   KEGG R01714

16. Phosphoenolpyruvate:3-phosphoshikimate 5-O-(1-carboxyvinyl)-transferase (MNXR4464_i), EC 2.5.1.19
   3-phosphoshikimate + phosphoenolpyruvate <=> 5-O-(1-carboxylatovinyl)-3-phosphonatoshikimate + phosphate  (intracellular)
   Genes: zobellia_819
   KEGG R03460

17. Chorismate pyruvate-lyase (amino-accepting) (MNXR32743_i), EC 4.1.3.27
   H(+) + anthranilate + pyruvate + L-glutamate <=> chorismate(2-) + L-glutamine zwitterion  (intracellular)
   Genes: zobellia_667 or zobellia_668
   KEGG R00986

18. Chorismate pyruvatemutase (MNXR1159_i), EC 5.4.99.5
   chorismate(2-) <=> prephenate  (intracellular)
   Genes: zobellia_826
   KEGG R01715

19. L-Phenylalanine:oxygen oxidoreductase (deaminating) (MNXR10200_i), EC 1.4.3.2
   H2O + dioxygen + L-phenylalanine <=> NH4(+) + keto-phenylpyruvate + hydrogen peroxide  (intracellular)
   Genes: zobellia_2870 or zobellia_4514 or zobellia_705 or zobellia_756
   KEGG R00689

20. L-Tyrosine:oxygen oxidoreductase (deaminating) (MNXR14134_i), EC 1.4.3.2
   H(+) + H2O + dioxygen + L-tyrosine zwitterion <=> H(+) + NH4(+) + 3-(4-hydroxyphenyl)pyruvate + hydrogen peroxide  (intracellular)
   Genes: zobellia_2870 or zobellia_4514 or zobellia_705 or zobellia_756
   KEGG R00729

21. L-tyrosine:pyruvate aminotransferase (MNXR18726_i), EC 2.6.1.58
   pyruvate + L-tyrosine zwitterion <=> 3-(4-hydroxyphenyl)pyruvate + L-alanine zwitterion  (intracellular)
   Genes: zobellia_2870 or zobellia_4514 or zobellia_705 or zobellia_756
   KEGG R09254

22. L-phenylalanine:pyruvate aminotransferase (MNXR8072_i), EC 2.6.1.58
   pyruvate + L-phenylalanine <=> keto-phenylpyruvate + L-alanine zwitterion  (intracellular)
   Genes: zobellia_2870 or zobellia_4514 or zobellia_705 or zobellia_756
   KEGG R00692

23. L-Phenylalanine:2-oxoglutarate aminotransferase (MNXR32168_i), EC 2.6.1.1, 2.6.1.24, 2.6.1.42, 2.6.1.5, 2.6.1.57, 2.6.1.58, 2.6.1.60, 2.6.1.7, 2.6.1.9
   2-oxoglutarate + L-phenylalanine <=> keto-phenylpyruvate + L-glutamate  (intracellular)
   Genes: zobellia_2870 or zobellia_4514 or zobellia_705 or zobellia_756
   KEGG R00694

24. L-Phenylalanine,tetrahydrobiopterin:oxygen oxidoreductase (4-hydroxylating) (MNXR4243_i), EC 1.14.16.1
   5,6,7,8-tetrahydrobiopterin + dioxygen + L-phenylalanine <=> H2O + D-erythro-7,8-dihydrobiopterin + L-tyrosine zwitterion  (intracellular)
   Genes: zobellia_969
   KEGG R01795

25. L-serine hydro-lyase (adding indole; L-tryptophan-forming) (MNXR5140_i), EC 4.2.1.122, 4.2.1.20
   H2O + L-tryptophan zwitterion <=> indole + L-serine  (intracellular)
   Genes: zobellia_3955 or zobellia_672 or zobellia_673
   KEGG R00674

26. N-(5-Phospho-D-ribosyl)anthranilate:pyrophosphate phosphoribosyl-transferase (MNXR55047_i), EC 2.4.2.18
   anthranilate + 5-phosphoribosyl diphosphate <=> diphosphate(3-) + N-(5-phosphonato-beta-D-ribosyl)anthranilate  (intracellular)
   Genes: zobellia_669
   KEGG R01073

27. N-(5-Phospho-beta-D-ribosyl)anthranilate ketol-isomerase (MNXR4422_i), EC 5.3.1.24
   N-(5-phosphonato-beta-D-ribosyl)anthranilate <=> 1-(2-carboxylatophenylamino)-1-deoxy-D-ribulose 5-phosphate(3-)  (intracellular)
   Genes: zobellia_671
   KEGG R03509

28. 3-Dehydroquinate hydro-lyase (MNXR55233_i), EC 4.2.1.10
   H2O + 3-Dehydroshikimate <=> (-)-3-dehydroquinate  (intracellular)
   Genes: zobellia_526
   KEGG R03084

29. 2-Dehydro-3-deoxy-D-arabino-heptonate 7-phosphate phosphate-lyase (cyclyzing) (MNXR1594_i), EC 4.2.3.4, 4.6.1.3
   (-)-3-dehydroquinate + phosphate <=> 7-phospho-2-dehydro-3-deoxy-D-arabino-heptonate  (intracellular)
   Genes: zobellia_4536 or zobellia_493
   KEGG R03083

Genes: zobellia_3955, zobellia_672, zobellia_673, zobellia_705, zobellia_756, zobellia_2870, zobellia_4514, zobellia_969, zobellia_4404, zobellia_670, zobellia_671, zobellia_669, zobellia_667, zobellia_668, zobellia_826, zobellia_829, zobellia_827, zobellia_819, zobellia_3013, zobellia_3668, zobellia_526, zobellia_4536, zobellia_493